One subsystem of ModelinRefCondition_utp_c (bgoli/cbmpy-dev), a genome-scale metabolic model of an organism or community that the file does not name: 19 reactions.
The model file names no subsystems; reactions are grouped by the subsystem or pathway that their identifiers have in BiGG, VMH, KEGG or MetaCyc, so a group may be only a fragment of its pathway.

1. precorrin-6A reductase, EC 1.3.1.54
   H+ + NADPH + Precorrin 6A => NADP+ + Precorrin 6B  (cytosol)

2. precorrin-6Y C5,15-methyltransferase (decarboxylating), EC 2.1.1.132
   2 S-Adenosyl-L-methionine + Precorrin 6B => 2 H+ + CO2 + 2 S-Adenosyl-L-homocysteine + Precorrin 8  (cytosol)

3. Hydrogenobyrinate  <=> Hydrogenobyrinate a,c diamide
   2 ATP + H2O + 2 L-Glutamine + Reduced ferredoxin + Hydrogenobyrinate => 2 ADP + H+ + Diphosphate + 2 L-Glutamate + Oxidized ferredoxin + Hydrogenobyrinate a,c diamide  (cytosol)

4. chlorophyll a synthase, EC 2.5.1.62
   H+ + Chlorophyllide a + Phytyl diphosphate => Diphosphate + Chlorophyll a  (cytosol)

5. precorrin-2 C20-methyltransferase, EC 2.1.1.130
   S-Adenosyl-L-methionine + dihydrosirohydrochlorin => H+ + S-Adenosyl-L-homocysteine + Precorrin 3 A  (cytosol)

6. Precorrin 3A + Oxygen <=> Precorrin 3B
   H+ + 0.5 O2 + Precorrin 3 A => Precorrin 3B  (cytosol)

7. precorrin-3B C17-methyltransferase, EC 2.1.1.131
   S-Adenosyl-L-methionine + Precorrin 3B => 3 H+ + S-Adenosyl-L-homocysteine + Precorrin 4  (cytosol)

8. precorrin-4 C11-methyltransferase, EC 2.1.1.133
   S-Adenosyl-L-methionine + Precorrin 4 => H+ + S-Adenosyl-L-homocysteine + Precorrin 5  (cytosol)

9. cob(I)yrinic acid a,c-diamide adenosyltransferase, EC 2.5.1.17
   ATP + H+ + Cob(I)yrinate a,c diamide => Adenosyl cobyrinate diamide + Inorganic triphosphate  (cytosol)

10. uroporphyrinogen decarboxylase (uroporphyrinogen I), EC 4.1.1.37
   4 H+ + Uroporphyrinogen I => 4 CO2 + Coproporphyrinogen I  (cytosol)

11. Mg-protoporphyrin IX magnesium-lyase, EC 6.6.1.1
   ATP + H2O + Protoporphyrin + magnesium <=> ADP + 3 H+ + Phosphate + Magnesium protoporphyrin  (cytosol)

12. S-adenosyl-L-methionine_magnesium-protoporphyrin-IX O-methyltransferase, EC 2.1.1.11
   S-Adenosyl-L-methionine + Magnesium protoporphyrin => S-Adenosyl-L-homocysteine + Magnesium protoporphyrin monomethyl ester  (cytosol)

13. magnesium-protoporphyrin-IX 13-monomethyl ester,NADPH_h2o oxidoreductase (hydroxylating)
   H2O + NADP+ + Magnesium protoporphyrin monomethyl ester => H+ + NADPH + 13(1)-Hydroxy-magnesium-protoporphyrin IX 13-monomethyl ester  (cytosol)

14. magnesium-protoporphyrin-IX 13-monomethyl ester,NADPH_oxygen oxidoreductase (hydroxylating), EC 1.14.13.81
   H+ + O2 + NADPH + 13(1)-Hydroxy-magnesium-protoporphyrin IX 13-monomethyl ester => 2 H2O + NADP+ + 13(1)-Oxo-magnesium-protoporphyrin IX 13-monomethyl ester  (cytosol)

15. magnesium-protoporphyrin-IX 13-monomethyl ester NADPH_oxygen oxidoreductase (hydroxylating), EC 1.14.13.81
   H+ + O2 + NADPH + 13(1)-Oxo-magnesium-protoporphyrin IX 13-monomethyl ester => 2 H2O + NADP+ + Divinylprotochlorophyllide  (cytosol)

16. divinyl protochlorophyllide a 8-vinyl-reductase, EC 1.3.1.75
   H+ + NADPH + Divinylprotochlorophyllide => NADP+ + Protochlorophyllide  (cytosol)

17. magnesium-protoporphyrin-IX 13-monomethyl ester,NADPH
   NADP+ + 13(1)-Oxo-magnesium-protoporphyrin IX 13-monomethyl ester => H+ + NADPH + Divinylprotochlorophyllide  (cytosol)

18. magnesium-protoporphyrin-IX 13-monomethyl ester,NADPH
   NADP+ + 13(1)-Hydroxy-magnesium-protoporphyrin IX 13-monomethyl ester => H+ + NADPH + 13(1)-Oxo-magnesium-protoporphyrin IX 13-monomethyl ester  (cytosol)

19. magnesium-protoporphyrin-IX 13-monomethyl ester,NADPH_oxygen oxidoreductase (hydroxylating), EC 1.14.13.81
   H+ + O2 + NADPH + Magnesium protoporphyrin monomethyl ester => H2O + NADP+ + 13(1)-Hydroxy-magnesium-protoporphyrin IX 13-monomethyl ester  (cytosol)

Subsystem: Porphyrin and chlorophyll metabolism